One subsystem of EMBL GEMs Corynebacterium phoceense MC1, a genome-scale metabolic model of Corynebacterium phoceense MC1: 3 reactions and 5 genes.
The model file names no subsystems; reactions are grouped by the subsystem or pathway that their identifiers have in BiGG, VMH, KEGG or MetaCyc, so a group may be only a fragment of its pathway.

1. Murein polymerizing transglycosylase
   2 Undecaprenyl-diphospho-N-acetylmuramoyl-(N-acetylglucosamine)-L-ala-D-glu-meso-2,6-diaminopimeloyl-D-ala-D-ala [cytosol] -> 2 H+ [cytosol] + 2 Undecaprenyl diphosphate [cytosol] + Two linked disacharide pentapeptide murein units (uncrosslinked, middle of chain) [periplasm]
   Genes: WP_077210021.1 or BN9444_RS04105 or (BN9444_RS03790 and WP_077210021.1)

2. Murein crosslinking transpeptidase 1A:(A2pm->D-ala) (periplasm)
   Two linked disacharide pentapeptide murein units (uncrosslinked, middle of chain) -> D-Alanine + Two disacharide linked murein units, pentapeptide crosslinked tetrapeptide (A2pm->D-ala) (middle of chain)  (periplasm)
   Genes: WP_077210021.1 or WP_084759231.1 or BN9444_RS04105

3. Murein D,D-carboxypeptidase (murein5px4p) (periplasm), EC 3.4.16.4
   H2O + Two disacharide linked murein units, pentapeptide crosslinked tetrapeptide (A2pm->D-ala) (middle of chain) -> D-Alanine + Two disacharide linked murein units, tetrapeptide corsslinked tetrapeptide (A2pm->D-ala) (middle of chain)  (periplasm)
   Genes: dacB

Genes: WP_077210021.1, WP_084759231.1, BN9444_RS04105, dacB, BN9444_RS03790

Subsystem: Murein Biosynthesis